One subsystem of Path2Models BMID000000142206, a genome-scale metabolic model of Bacillus thuringiensis HD-789: 2 reactions and 1 gene.
The model assigns no subsystems; reactions are grouped by the KEGG pathway of their KEGG reaction, so a group may be only a fragment of its pathway. Arrows are two-way because the pipeline did not curate directions.

- glycocholate + H2O <=> glycine + cholate in the intracellular. Glycocholate amidohydrolase (EC 3.5.1.24), encoded by BTF1_02815.
- H2O + Taurocholate <=> taurine + cholate in the intracellular. Taurocholate amidohydrolase (EC 3.5.1.24), encoded by BTF1_02815.

Subsystem: Primary bile acid biosynthesis